Lysine metabolism in Fusobacterium ulcerans ATCC 49185
Subsystem of AGORA 1.03 Fusobacterium ulcerans ATCC 49185, a genome-scale metabolic model of Fusobacterium ulcerans ATCC 49185. It holds 18 reactions and 19 genes.

reaction | equation | compartment | EC | gene rule | PMID
3-aminobutyryl-CoA ammonia-lyase | L-3-Aminobutyryl-CoA + proton → crotonoyl-CoA(4-) + Ammonium | cytosol | - | - | -
Acetyl-L,L-diaminopimelate aminotransferase | 2-Oxoglutarate + N6-Acetyl-LL-2,6-diaminoheptanedioate ⇌ N Acetyl L 2 amino 6 oxopimelate + L-glutamate(1-) | cytosol | - | - | -
5-aminopentanoate:2-oxoglutarate aminotransferase | 5-Aminopentanoate + 2-Oxoglutarate ⇌ L-glutamate(1-) + 5-Oxopentanoate | cytosol | 2.6.1.48 | - | -
glutarate-semialdehyde:NAD+ oxidoreductase | Water + Nicotinamide adenine dinucleotide + 5-Oxopentanoate ⇌ Glutarate + 2 proton + Nicotinamide adenine dinucleotide - reduced | cytosol | 1.2.1.20 | - | -
glutaryl-CoA synthetase | ATP + Coenzyme A + Glutarate → ADP + glutaryl-CoA(5-) + hydrogenphosphate | cytosol | 6.2.1.6 | - | -
6-Amino-2-oxohexanoate cyclation | 6-amino-2-oxohexanoic acid ⇌ 1-piperideine-2-carboxylate + Water | cytosol | - | - | -
N-acetyl-L,L-diaminopimelate deacetylase irreversible | Water + N6-Acetyl-LL-2,6-diaminoheptanedioate → LL-2,6-Diaminoheptanedioate + acetate | cytosol | - | 469617.3.peg.1430 or 469617.3.peg.1738 or 469617.3.peg.2123 or 469617.3.peg.2809 or 469617.3.peg.3045 or 469617.3.peg.412 or 469617.3.peg.573 or 469617.3.peg.768 | -
diaminopimelate epimerase | LL-2,6-Diaminoheptanedioate ⇌ meso-2,6-Diaminoheptanedioate | cytosol | 5.1.1.7 | 469617.3.peg.414 | -
diaminopimelate decarboxylase | meso-2,6-Diaminoheptanedioate + proton → carbon dioxide + L-lysinium(1+) | cytosol | 4.1.1.20 | 469617.3.peg.411 | -
Lysine 2,3-aminomutase (EC 5.4.3.2) | L-lysinium(1+) ⇌ (3S)-3,6-Diaminohexanoate | cytosol | 5.4.3.2 | 469617.3.peg.2624 | -
(3S)-3,6-Diaminohexanoate 5,6-aminomutase | (3S)-3,6-Diaminohexanoate ⇌ (3S,5S)-3,5-Diaminocaproate | cytosol | - | 469617.3.peg.2627 and 469617.3.peg.2628 | -
L-3,5-diaminohexanoate dehydrogenase | (3S,5S)-3,5-Diaminocaproate + Water + Nicotinamide adenine dinucleotide ⇌ 3-keto-5-aminohexanoate + 2 proton + Nicotinamide adenine dinucleotide - reduced + Ammonium | cytosol | - | - | -
lysine decarboxylase | proton + L-lysinium(1+) → 1,5-Diaminopentane + carbon dioxide | cytosol | 4.1.1.18 | 469617.3.peg.2817 | -
Cadaverine aminotranferase | 1,5-Diaminopentane + 2-Oxoglutarate → L-glutamate(1-) + Water + proton + Piperideine | cytosol | - | - | -
Piperideine dehydrogenase | 2 Water + Nicotinamide adenine dinucleotide + Piperideine → 5-Aminopentanoate + proton + Nicotinamide adenine dinucleotide - reduced | cytosol | 1.5.1 | - | -
dihydrodipicolinate synthase | L-Aspartate 4-semialdehyde + pyruvate → 2,3-Dihydrodipicolinate + 2 Water + proton | cytosol | - | 469617.3.peg.1336 or 469617.3.peg.2871 or 469617.3.peg.578 or 469617.3.peg.701 | -
dihydrodipicolinate reductase (NADPH) | 2,3-Dihydrodipicolinate + proton + Nicotinamide adenine dinucleotide phosphate - reduced → Nicotinamide adenine dinucleotide phosphate + 2,3,4,5-Tetrahydrodipicolinate | cytosol | 1.3.1.26 | 469617.3.peg.579 | -
L-2-Amino-6-oxopimelate conversion to 2,3,4,5-Tetrahydrodipicolinate (spontaneous) | L-2-Amino-6-oxopimelate → Water + proton + 2,3,4,5-Tetrahydrodipicolinate | cytosol | - | - | -

Genes: 469617.3.peg.2627, 469617.3.peg.2628, 469617.3.peg.1430, 469617.3.peg.1738, 469617.3.peg.2123, 469617.3.peg.2809, 469617.3.peg.3045, 469617.3.peg.412, 469617.3.peg.573, 469617.3.peg.768, 469617.3.peg.411, 469617.3.peg.414, 469617.3.peg.579, 469617.3.peg.1336, 469617.3.peg.2871, 469617.3.peg.578, 469617.3.peg.701, 469617.3.peg.2624, 469617.3.peg.2817